Porphyrin and chlorophyll metabolism in Lacticaseibacillus paracasei
Subsystem of Lactobacillus paracasei strain B2 (Tjmoutinho/Lactobacillus), a genome-scale metabolic model of Lacticaseibacillus paracasei. It holds 14 reactions and 4 genes.
The model file names no subsystems; reactions are grouped by the subsystem or pathway that their identifiers have in BiGG, VMH, KEGG or MetaCyc, so a group may be only a fragment of its pathway.

reaction | equation | compartment | EC | gene rule | PMID
rxn06937_c: L-Glutamate:tRNA(Glu) ligase (AMP-forming) | ATP + L-Glutamate + tRNA-Glu -> PPi + AMP + H+ + L-Glutamyl-tRNA-Glu | cytosol | 6.1.1.17, 6.1.1.24 | 1597_._135_._peg_._1955 | -
rxn02303_c: Coproporphyrinogen:oxygen oxidoreductase(decarboxylating) | O2 + 2 H+ + CoproporphyrinogenIII <-> 2 H2O + 2 CO2 + ProtoporphyrinogenIX | cytosol | 1.3.3.3 | 1597_._135_._peg_._337 | -
rxn00224_c: protoheme ferro-lyase (protoporphyrin-forming) | Protoporphyrin + Fe2+ <-> Heme + 2 H+ | cytosol | 4.99.1.1 | 1597_._135_._peg_._2385 or 1597_._135_._peg_._452 | -
rxn05029_c: ATP:cobinamide Cobeta-adenosyltransferase | ATP + H+ + Cobinamide -> Triphosphate + Adenosyl cobinamide | cytosol | 2.5.1.17 | - | -
rxn03536_c: Adenosyl cobinamide kinase | ATP + Adenosyl cobinamide -> ADP + H+ + Adenosyl cobinamide phosphate | cytosol | 2.7.1.156 | - | -
rxn03537_c: Adenosyl cobinamide phosphate guanyltransferase | GTP + Adenosyl cobinamide phosphate -> PPi + H+ + Adenosylcobinamide-GDP | cytosol | 2.7.7.62 | - | -
rxn03538_c: Adenosylcobalamin 5'-phosphate synthase | alpha-Ribazole + Adenosylcobinamide-GDP -> H+ + GMP + Calomide | cytosol | 2.7.8.26 | - | -
rxn02897_c: Nicotinate-nucleotide:dimethylbenzimidazole phospho-D-ribosyltransferase | Nicotinate ribonucleotide + Dimethylbenzimidazole -> H+ + Niacin + alpha-Ribazole 5'-phosphate | cytosol | 2.4.2.21 | - | -
rxn03150_c: alpha-ribazole 5-phosphate phosphatase | H2O + alpha-Ribazole 5'-phosphate -> Phosphate + alpha-Ribazole | cytosol | 3.1.3.73 | - | -
rxn02304_c: Protoporphyrinogen-IX:oxygen oxidoreductase | 6 H2O + 2 Protoporphyrin -> 3 O2 + 2 ProtoporphyrinogenIX | cytosol | 1.3.3.4 | - | -
rxn02288_c: Uroporphyrinogen-III carboxy-lyase | 4 CO2 + CoproporphyrinogenIII -> 4 H+ + UroporphyrinogenIII | cytosol | 4.1.1.37 | - | -
rxn02287_c: S-Adenosyl-L-methionine:uroporphyrin-III C-methyltransferase | 2 S-Adenosyl-L-methionine + UroporphyrinogenIII -> 2 S-Adenosyl-homocysteine + H+ + Precorrin 2 | cytosol | 2.1.1.107 | - | -
rxn02774_c: S-Adenosyl-L-methionine:uroporphyrin-III C-methyltransferase | NAD + Precorrin 2 -> NADH + 2 H+ + Sirohydrochlorin | cytosol | 1.3.1.76 | - | -
rxn02056_c: S-Adenosyl-L-methionine:uroporphyrin-III C-methyltransferase | Sirohydrochlorin + Fe2+ -> 2 H+ + Siroheme | cytosol | 4.99.1.4 | - | -